Aflatoxin biosynthesis in Baumannia cicadellinicola subsp. Homalodisca coagulata
Subsystem of Path2Models BMID000000140541, a genome-scale metabolic model of Baumannia cicadellinicola subsp. Homalodisca coagulata. It holds 1 reaction and 4 genes.
The model assigns no subsystems; reactions are grouped by the KEGG pathway of their KEGG reaction, so a group may be only a fragment of its pathway. Arrows are two-way because the pipeline did not curate directions.

1. Acetyl-CoA:carbon-dioxide ligase (ADP-forming) (MNXR358_i), EC 6.4.1.2
   H(+) + malonyl-CoA(5-) + ADP + phosphate <-> acetyl-CoA(4-) + ATP + bicarbonate  (intracellular)
   Genes: BCI_0051 or BCI_0052 or BCI_0365 or BCI_0539